One subsystem of AGORA 1.03 Brevundimonas diminuta 470-4, a genome-scale metabolic model of Brevundimonas diminuta 470-4: 14 reactions and 12 genes.

1. 3,4-Dihydroxy-2-butanone-4-phosphate synthase, EC 4.1.99.12
   D-ribulose 5-phosphate(2-) => 3,4-dihydroxy-2-butanone 4-phosphate + Formate + proton  (cytosol)
   Genes: 1035191.3.peg.3038

2. riboflavin synthase, EC 2.5.1.78, 2.5.1.9
   4-(1-D-Ribitylamino)-5-aminouracil + 3,4-dihydroxy-2-butanone 4-phosphate => 6,7-Dimethyl-8-(1-D-ribityl)lumazine + 2 Water + hydrogenphosphate  (cytosol)
   Genes: 1035191.3.peg.3039

3. riboflavin synthase, EC 2.5.1.9
   2 6,7-Dimethyl-8-(1-D-ribityl)lumazine => 4-(1-D-Ribitylamino)-5-aminouracil + Riboflavin  (cytosol)
   Genes: 1035191.3.peg.3037

4. flavin reductase (NAD), EC 1.5.1.36, 1.5.1.41
   proton + Nicotinamide adenine dinucleotide - reduced + Riboflavin => Nicotinamide adenine dinucleotide + Reduced riboflavin  (cytosol)
   Genes: g.29103.CDS.2196

5. Riboflavin Kinase, EC 2.7.1.26
   ATP + Riboflavin => ADP + FMN + proton  (cytosol)
   Genes: 1035191.3.peg.2679

6. FMN Adenylyltransferase, EC 2.7.7.2
   ATP + FMN + proton => Flavin adenine dinucleotide oxidized + Diphosphate  (cytosol)
   Genes: 1035191.3.peg.2679

7. Ferroxidase, EC 1.16.3.1
   4 Fe2+ + 4 proton + O2 => 4 Fe3+ + 2 Water  (cytosol)
   Genes: g.29103.CDS.351

8. GTP cyclohydrolase II
   GTP + 3 Water => 2,5-Diamino-6-hydroxy-4-(5-phosphoribosylamino)-pyrimidine + Formate + 2 proton + Diphosphate  (cytosol)
   Genes: g.29103.CDS.3127

9. diaminohydroxyphosphoribosylaminopyrimidine deaminase
   2,5-Diamino-6-hydroxy-4-(5-phosphoribosylamino)-pyrimidine + Water + proton => 5-Amino-6-(5-phosphoribosylamino)uracil + Ammonium  (cytosol)
   Genes: (g.29103.CDS.3183 or g.29103.CDS.2355) and (g.29103.CDS.2355 or g.29103.CDS.3183)

10. 5-amino-6-(5-phosphoribosylamino)uracil reductase, EC 1.1.1.193
   5-Amino-6-(5-phosphoribosylamino)uracil + proton + Nicotinamide adenine dinucleotide phosphate - reduced => 5-Amino-6-(5-phosphoribitylamino)uracil + Nicotinamide adenine dinucleotide phosphate  (cytosol)
   Genes: 1035191.3.peg.2543 or 1035191.3.peg.3036

11. pyrimidine phosphatase, EC 3.1.3.-, 3.1.3.104
   5-Amino-6-(5-phosphoribitylamino)uracil + Water => 4-(1-D-Ribitylamino)-5-aminouracil + hydrogenphosphate  (cytosol)
   Genes: unknown gene

12. GTP cyclohydrolase II (25drapp), EC 3.5.4.25
   GTP + 3 Water => 2,5-Diamino-6-(ribosylamino)-4-(3H)-pyrimidinone 5-phosphate + Formate + 2 proton + Diphosphate  (cytosol)
   Genes: 1035191.3.peg.3038

13. diaminohydroxyphosphoribosylaminopryrimidine deaminase (25drapp), EC 3.5.4.26
   2,5-Diamino-6-(ribosylamino)-4-(3H)-pyrimidinone 5-phosphate + Water + proton => 5-Amino-6-(5-phosphoribosylamino)uracil + Ammonium  (cytosol)
   Genes: 1035191.3.peg.2543 or 1035191.3.peg.3036

14. GTP diphosphokinase, EC 2.7.6.5
   ATP + GTP => AMP + Guanosine 3-diphosphate 5-triphosphate + proton  (cytosol)
   Genes: g.29103.CDS.2699

Genes: 1035191.3.peg.2543, 1035191.3.peg.3036, 1035191.3.peg.3038, g.29103.CDS.3183, g.29103.CDS.2355, g.29103.CDS.351, g.29103.CDS.2196, 1035191.3.peg.2679, g.29103.CDS.3127, g.29103.CDS.2699, 1035191.3.peg.3039, 1035191.3.peg.3037

Subsystem: Vitamin B2 metabolism